Inositol phosphate metabolism in Blautia nov ERR2230072
Subsystem of AGORA2 Blautia nov ERR2230072, a genome-scale metabolic model of Blautia nov ERR2230072, version 2.01. It holds 4 reactions and 2 genes.

reaction | equation | compartment | EC | gene rule | PMID
MI1PP: Myo-Inositol 1-Phosphatase | H2O + 1D-myo-inositol 1-phosphate(2-) -> myo-inositol + phosphate | cytosol | 3.1.3.25 | ERR2230072.contigs.RAST.CDS.1115 | -
INS2D: inositol 2 dehydrogenase | myo-inositol + NAD+ -> 2-Inosose + H+ + NADH | cytosol | 1.1.1.18 | ERR2230072.contigs.RAST.CDS.2291 | -
MI3PP: Myo-Inositol 3-Phosphatase | H2O + 1D-myo-inositol 3-phosphate(2-) -> myo-inositol + phosphate | cytosol | 3.1.3.25 | ERR2230072.contigs.RAST.CDS.1115 | -
MI4PP: Myo-Inositol 4-Phosphatase | H2O + 1D-myo-inositol 4-phosphate(2-) -> myo-inositol + phosphate | cytosol | 3.1.3.25 | ERR2230072.contigs.RAST.CDS.1115 | -